# Metabolic pathways - Ketogulonicigenium robustum (part 3 of 6)
KEGG pathway kro01100
Organism: Ketogulonicigenium robustum (Prokaryotes > Bacteria > Alphaproteobacteria > Ketogulonicigenium)
Genes are placed on KEGG's reference pathway by orthology. The organism may not use every step.

Histidine biosynthesis, PRPP => histidine (module M00026, partly present)
3. Phosphoribosyl-AMP <=> 5-(5-Phospho-D-ribosylaminoformimino)-1-(5-phosphoribosyl)-imidazole-4-carboxamide. Phosphoribosyl-AMP + H2O <=> 5-(5-Phospho-D-ribosylaminoformimino)-1-(5-phosphoribosyl)-imidazole-4-carboxamide (R04037, EC 3.5.4.19). Catalysed by phosphoribosyl-AMP cyclohydrolase: hisI (BVG79_01013).
4. 5-(5-Phospho-D-ribosylaminoformimino)-1-(5-phosphoribosyl)-imidazole-4-carboxamide <=> N-(5'-Phospho-D-1'-ribulosylformimino)-5-amino-1-(5''-phospho-D-ribosyl)-4-imidazolecarboxamide (R04640, EC 5.3.1.16). Catalysed by phosphoribosylformimino-5-aminoimidazole carboxamide ribotide isomerase: hisA (BVG79_02004).
5. N-(5'-Phospho-D-1'-ribulosylformimino)-5-amino-1-(5''-phospho-D-ribosyl)-4-imidazolecarboxamide <=> D-erythro-1-(Imidazol-4-yl)glycerol 3-phosphate. N-(5'-Phospho-D-1'-ribulosylformimino)-5-amino-1-(5''-phospho-D-ribosyl)-4-imidazolecarboxamide + L-Glutamine <=> D-erythro-1-(Imidazol-4-yl)glycerol 3-phosphate + 1-(5'-Phosphoribosyl)-5-amino-4-imidazolecarboxamide + L-Glutamate (R04558, EC 4.3.2.10). Catalysed by imidazole glycerol-phosphate synthase subunit HisF: hisF (BVG79_02005); imidazole glycerol-phosphate synthase subunit HisH: hisH (BVG79_02003).
6. D-erythro-1-(Imidazol-4-yl)glycerol 3-phosphate <=> 3-(Imidazol-4-yl)-2-oxopropyl phosphate. D-erythro-1-(Imidazol-4-yl)glycerol 3-phosphate <=> 3-(Imidazol-4-yl)-2-oxopropyl phosphate + H2O (R03457, EC 4.2.1.19). Catalysed by imidazoleglycerol-phosphate dehydratase: hisB (BVG79_02002).
7. 3-(Imidazol-4-yl)-2-oxopropyl phosphate <=> L-Histidinol phosphate. L-Histidinol phosphate + 2-Oxoglutarate <=> 3-(Imidazol-4-yl)-2-oxopropyl phosphate + L-Glutamate (R03243, EC 2.6.1.9). Catalysed by histidinol-phosphate aminotransferase: hisC (BVG79_00702), hisC (BVG79_01810).
8. L-Histidinol phosphate <=> L-Histidinol. Reaction R03013. No gene is listed for this step.
9. L-Histidinol <=> L-Histidinal. L-Histidinol + NAD+ <=> L-Histidinal + NADH + H+ (R03012, EC 1.1.1.23). Catalysed by histidinol dehydrogenase: hisD (BVG79_01658).
10. L-Histidinal <=> L-Histidine. L-Histidinal + H2O + NAD+ <=> L-Histidine + NADH + H+ (R01163, EC 1.1.1.23). Catalysed by histidinol dehydrogenase: hisD.

KDO2-lipid A biosynthesis, Raetz pathway, LpxL-LpxM type (module M00060, partly present)
1. UDP-N-acetyl-alpha-D-glucosamine <=> UDP-3-O-(3-hydroxytetradecanoyl)-N-acetylglucosamine. (3R)-3-Hydroxytetradecanoyl-[acyl-carrier protein] + UDP-N-acetyl-alpha-D-glucosamine <=> Acyl-carrier protein + UDP-3-O-(3-hydroxytetradecanoyl)-N-acetylglucosamine (R04567, EC 2.3.1.129). Catalysed by UDP-N-acetylglucosamine acyltransferase: lpxA (BVG79_01003).
2. UDP-3-O-(3-hydroxytetradecanoyl)-N-acetylglucosamine <=> UDP-3-O-(3-hydroxytetradecanoyl)-D-glucosamine. UDP-3-O-(3-hydroxytetradecanoyl)-N-acetylglucosamine + H2O <=> UDP-3-O-(3-hydroxytetradecanoyl)-D-glucosamine + Acetate (R04587, EC 3.5.1.108). Catalysed by UDP-3-O-[3-hydroxymyristoyl] N-acetylglucosamine deacetylase: lpxC (BVG79_01593).
3. UDP-3-O-(3-hydroxytetradecanoyl)-D-glucosamine <=> UDP-2,3-bis(3-hydroxytetradecanoyl)glucosamine. UDP-3-O-(3-hydroxytetradecanoyl)-D-glucosamine + (3R)-3-Hydroxytetradecanoyl-[acyl-carrier protein] <=> UDP-2,3-bis(3-hydroxytetradecanoyl)glucosamine + Acyl-carrier protein (R04550, EC 2.3.1.191). Catalysed by UDP-3-O-[3-hydroxymyristoyl] glucosamine N-acyltransferase: lpxD (BVG79_00841).
4. UDP-2,3-bis(3-hydroxytetradecanoyl)glucosamine <=> Lipid X. UDP-2,3-bis(3-hydroxytetradecanoyl)glucosamine + H2O <=> UMP + Lipid X (R04549, EC 3.6.1.54). Catalysed by UDP-2,3-diacylglucosamine hydrolase: cdsA (BVG79_01004).
5. UDP-2,3-bis(3-hydroxytetradecanoyl)glucosamine + Lipid X <=> Lipid A disaccharide. UDP-2,3-bis(3-hydroxytetradecanoyl)glucosamine + Lipid X <=> UDP + Lipid A disaccharide (R04606, EC 2.4.1.182). Catalysed by lipid-A-disaccharide synthase: lpxB (BVG79_01005).
6. Lipid A disaccharide <=> 2,3,2'3'-Tetrakis(3-hydroxytetradecanoyl)-D-glucosaminyl-1,6-beta-D-glucosamine 1,4'-bisphosphate. ATP + Lipid A disaccharide <=> ADP + 2,3,2'3'-Tetrakis(3-hydroxytetradecanoyl)-D-glucosaminyl-1,6-beta-D-glucosamine 1,4'-bisphosphate (R04657, EC 2.7.1.130). Catalysed by tetraacyldisaccharide 4'-kinase: lpxK (BVG79_02403).
7. 2,3,2'3'-Tetrakis(3-hydroxytetradecanoyl)-D-glucosaminyl-1,6-beta-D-glucosamine 1,4'-bisphosphate <=> 3-Deoxy-D-manno-octulosonyl-lipid IV(A). 2,3,2'3'-Tetrakis(3-hydroxytetradecanoyl)-D-glucosaminyl-1,6-beta-D-glucosamine 1,4'-bisphosphate + CMP-3-deoxy-D-manno-octulosonate <=> 3-Deoxy-D-manno-octulosonyl-lipid IV(A) + CMP (R04658, EC 2.4.99.12). Catalysed by 3-deoxy-D-manno-octulosonic-acid transferase: kdtA (BVG79_01441), kdtA (BVG79_02404).
8. 3-Deoxy-D-manno-octulosonyl-lipid IV(A) <=> KDO2-lipid IVA. 3-Deoxy-D-manno-octulosonyl-lipid IV(A) + CMP-3-deoxy-D-manno-octulosonate <=> KDO2-lipid IVA + CMP (R05074, EC 2.4.99.13). Catalysed by 3-deoxy-D-manno-octulosonic-acid transferase: kdtA.
9. KDO2-lipid IVA <=> Lauroyl-KDO2-lipid IV(A). Dodecanoyl-[acyl-carrier protein] + KDO2-lipid IVA <=> Lauroyl-KDO2-lipid IV(A) + Acyl-carrier protein (R05146, EC 2.3.1.241). Catalysed by Kdo2-lipid IVA lauroyltransferase/acyltransferase: lpxL (BVG79_01862).
10. Lauroyl-KDO2-lipid IV(A) <=> KDO2-lipid A. Reaction R05075. No gene is listed for this step.

Heme biosynthesis, plants and bacteria, glutamate => heme (module M00121, partly present)
1. L-Glutamate <=> L-Glutamyl-tRNA(Glu). tRNA(Glu) + L-Glutamate + ATP <=> L-Glutamyl-tRNA(Glu) + Diphosphate + AMP (R05578, EC 6.1.1.17). Catalysed by glutamyl-tRNA synthetase: gltX (BVG79_00657), gltX (BVG79_01711).
2. L-Glutamyl-tRNA(Glu) <=> (S)-4-Amino-5-oxopentanoate. Reaction R04109. No gene is listed for this step.
3. (S)-4-Amino-5-oxopentanoate <=> 5-Aminolevulinate. Reaction R02272. No gene is listed for this step.
4. 5-Aminolevulinate <=> Porphobilinogen. Reaction R00036 (hemB), as in step 2 of module M00868.
5. Porphobilinogen <=> Hydroxymethylbilane. Reaction R00084 (hemC), as in step 3 of module M00868.
6. Hydroxymethylbilane <=> Uroporphyrinogen III. Reaction R03165 (hemD), as in step 4 of module M00868.
7. Uroporphyrinogen III <=> Coproporphyrinogen III. Reaction R03197 (hemE), as in step 5 of module M00868.
8. Coproporphyrinogen III <=> Protoporphyrinogen IX. Reaction R03220 (cpox), as in step 6 of module M00868. Alternatively: Coproporphyrinogen III + 2 S-Adenosyl-L-methionine <=> Protoporphyrinogen IX + 2 CO2 + 2 L-Methionine + 2 5'-Deoxyadenosine (R06895, EC 1.3.98.3). Catalysed by oxygen-independent coproporphyrinogen III oxidase: hemN (BVG79_00481).
9. Protoporphyrinogen IX <=> Protoporphyrin. Reaction R03222 (hemY), as in step 7 of module M00868.
10. Protoporphyrin <=> Heme. Reaction R00310 (hemH), as in step 8 of module M00868.

Pimeloyl-ACP biosynthesis, BioC-BioH pathway, malonyl-ACP => pimeloyl-ACP (module M00572, partly present)
1. Malonyl-[acyl-carrier protein] <=> Malonyl-[acp] methyl ester. Reaction R09543. No gene is listed for this step.
2. Malonyl-[acp] methyl ester <=> 3-Ketoglutaryl-[acp] methyl ester. Malonyl-[acp] methyl ester + Malonyl-[acyl-carrier protein] <=> 3-Ketoglutaryl-[acp] methyl ester + CO2 + Acyl-carrier protein (R10115, EC 2.3.1.179, 2.3.1.41). Catalysed by 3-oxoacyl-[acyl-carrier-protein] synthase I: fabB; 3-oxoacyl-[acyl-carrier-protein] synthase II: fabF.
3. 3-Ketoglutaryl-[acp] methyl ester <=> 3-Hydroxyglutaryl-[acp] methyl ester. 3-Ketoglutaryl-[acp] methyl ester + NADPH + H+ <=> 3-Hydroxyglutaryl-[acp] methyl ester + NADP+ (R10116, EC 1.1.1.100). Catalysed by 3-oxoacyl-[acyl-carrier protein] reductase: fabG.
4. 3-Hydroxyglutaryl-[acp] methyl ester <=> Enoylglutaryl-[acp] methyl ester. 3-Hydroxyglutaryl-[acp] methyl ester <=> Enoylglutaryl-[acp] methyl ester + H2O (R10117, EC 4.2.1.59). Catalysed by 3-hydroxyacyl-[acyl-carrier-protein] dehydratase: fabZ.
5. Enoylglutaryl-[acp] methyl ester <=> Glutaryl-[acp] methyl ester. Enoylglutaryl-[acp] methyl ester + NADPH + H+ <=> Glutaryl-[acp] methyl ester + NADP+ (R10118, EC 1.3.1.10). Catalysed by enoyl-[acyl-carrier protein] reductase I: fabI.
6. Glutaryl-[acp] methyl ester <=> 3-Ketopimeloyl-[acp] methyl ester. Glutaryl-[acp] methyl ester + Malonyl-[acyl-carrier protein] <=> 3-Ketopimeloyl-[acp] methyl ester + CO2 + Acyl-carrier protein (R10119, EC 2.3.1.179, 2.3.1.41). Catalysed by 3-oxoacyl-[acyl-carrier-protein] synthase I: fabB; 3-oxoacyl-[acyl-carrier-protein] synthase II: fabF.
7. 3-Ketopimeloyl-[acp] methyl ester <=> 3-Hydroxypimeloyl-[acp] methyl ester. 3-Ketopimeloyl-[acp] methyl ester + NADPH + H+ <=> 3-Hydroxypimeloyl-[acp] methyl ester + NADP+ (R10120, EC 1.1.1.100). Catalysed by 3-oxoacyl-[acyl-carrier protein] reductase: fabG.
8. 3-Hydroxypimeloyl-[acp] methyl ester <=> Enoylpimeloyl-[acp] methyl ester. 3-Hydroxypimeloyl-[acp] methyl ester <=> Enoylpimeloyl-[acp] methyl ester + H2O (R10121, EC 4.2.1.59). Catalysed by 3-hydroxyacyl-[acyl-carrier-protein] dehydratase: fabZ.
9. Enoylpimeloyl-[acp] methyl ester <=> Pimeloyl-[acyl-carrier protein] methyl ester. Enoylpimeloyl-[acp] methyl ester + NADPH + H+ <=> Pimeloyl-[acyl-carrier protein] methyl ester + NADP+ (R10122, EC 1.3.1.10). Catalysed by enoyl-[acyl-carrier protein] reductase I: fabI.
10. Pimeloyl-[acyl-carrier protein] methyl ester <=> Pimeloyl-[acyl-carrier protein]. Reaction R09725. No gene is listed for this step.

Methionine biosynthesis, aspartate => homoserine => methionine (module M00017, partly present)
1. L-Aspartate <=> 4-Phospho-L-aspartate. Reaction R00480 (lysC), as in step 1 of module M00016.
2. 4-Phospho-L-aspartate <=> L-Aspartate 4-semialdehyde. Reaction R02291 (asd), as in step 2 of module M00016.
3. L-Aspartate 4-semialdehyde <=> L-Homoserine. L-Homoserine + NAD+ <=> L-Aspartate 4-semialdehyde + NADH + H+ (R01773, EC 1.1.1.3). Catalysed by homoserine dehydrogenase: BVG79_02113. Alternatively: L-Homoserine + NADP+ <=> L-Aspartate 4-semialdehyde + NADPH + H+ (R01775, EC 1.1.1.3). Catalysed by homoserine dehydrogenase: BVG79_02113.
4. L-Homoserine <=> O-Succinyl-L-homoserine. Succinyl-CoA + L-Homoserine <=> CoA + O-Succinyl-L-homoserine (R01777, EC 2.3.1.46). Catalysed by homoserine O-succinyltransferase/O-acetyltransferase: metA (BVG79_01402).
5. O-Succinyl-L-homoserine <=> L-Cystathionine. Reaction R03260. No gene is listed for this step.
6. From the product of step 3: L-Homoserine <=> O-Phospho-L-homoserine. Reaction R01771. No gene is listed for this step.
7. O-Phospho-L-homoserine <=> L-Cystathionine. Reaction R13363. No gene is listed for this step.
8. L-Cystathionine <=> L-Homocysteine. L-Cystathionine + H2O <=> L-Homocysteine + Ammonia + Pyruvate (R01286, EC 4.4.1.13). Catalysed by cysteine-S-conjugate beta-lyase: metC (BVG79_00057); cysteine-S-conjugate beta-lyase: patB (BVG79_00430).
9. L-Homocysteine <=> L-Methionine. 5-Methyltetrahydropteroyltri-L-glutamate + L-Homocysteine <=> Tetrahydropteroyltri-L-glutamate + L-Methionine (R04405, EC 2.1.1.14). Catalysed by 5-methyltetrahydropteroyltriglutamate--homocysteine methyltransferase: metE (BVG79_p1000160).

De novo pyrimidine biosynthesis, glutamine (+ PRPP) => UMP (module M00051, partly present)
1. L-Glutamine <=> Carbamoyl phosphate. 2 ATP + L-Glutamine + HCO3- + H2O <=> 2 ADP + Orthophosphate + L-Glutamate + Carbamoyl phosphate (R00575, EC 6.3.5.5). Catalysed by carbamoyl-phosphate synthase large subunit: carB (BVG79_00521); carbamoyl-phosphate synthase small subunit: carA (BVG79_00780).
2. Carbamoyl phosphate <=> N-Carbamoyl-L-aspartate. Carbamoyl phosphate + L-Aspartate <=> Orthophosphate + N-Carbamoyl-L-aspartate (R01397, EC 2.1.3.2). Catalysed by aspartate carbamoyltransferase catalytic subunit: pyrB (BVG79_00396).
3. N-Carbamoyl-L-aspartate <=> (S)-Dihydroorotate. (S)-Dihydroorotate + H2O <=> N-Carbamoyl-L-aspartate (R01993, EC 3.5.2.3). Catalysed by dihydroorotase: pyrC (BVG79_00395), pyrC (BVG79_01179).
4. (S)-Dihydroorotate <=> Orotate. (S)-Dihydroorotate + Quinone <=> Orotate + Hydroquinone (R01868, EC 1.3.5.2). Catalysed by dihydroorotate dehydrogenase: pyrD (BVG79_01768).
5. Orotate + 5-Phospho-alpha-D-ribose 1-diphosphate <=> Orotidine 5'-phosphate. Orotidine 5'-phosphate + Diphosphate <=> Orotate + 5-Phospho-alpha-D-ribose 1-diphosphate (R01870, EC 2.4.2.10). Catalysed by orotate phosphoribosyltransferase: pyrE (BVG79_01180).
6. Orotidine 5'-phosphate <=> UMP. Orotidine 5'-phosphate <=> UMP + CO2 (R00965, EC 4.1.1.23). Catalysed by orotidine-5'-phosphate decarboxylase: pyrF (BVG79_00022).

Heme biosynthesis, bacteria, glutamyl-tRNA => coproporphyrin III => heme (module M00926, partly present)
1. L-Glutamyl-tRNA(Glu) <=> (S)-4-Amino-5-oxopentanoate. Reaction R04109. No gene is listed for this step.
2. (S)-4-Amino-5-oxopentanoate <=> 5-Aminolevulinate. Reaction R02272. No gene is listed for this step.
3. 5-Aminolevulinate <=> Porphobilinogen. Reaction R00036 (hemB), as in step 2 of module M00868.
4. Porphobilinogen <=> Hydroxymethylbilane. Reaction R00084 (hemC), as in step 3 of module M00868.
5. Hydroxymethylbilane <=> Uroporphyrinogen III. Reaction R03165 (hemD), as in step 4 of module M00868.
6. Uroporphyrinogen III <=> Coproporphyrinogen III. Reaction R03197 (hemE), as in step 5 of module M00868.
7. Coproporphyrinogen III <=> Coproporphyrin III. Coproporphyrinogen III + 3 Oxygen <=> Coproporphyrin III + 3 Hydrogen peroxide (R04178, EC 1.3.3.15). Catalysed by protoporphyrinogen/coproporphyrinogen III oxidase: hemY.
8. Coproporphyrin III <=> Fe-coproporphyrin III. Fe-coproporphyrin III + 2 H+ <=> Coproporphyrin III + Fe2+ (R11329, EC 4.99.1.9). Catalysed by protoporphyrin/coproporphyrin ferrochelatase: hemH.
9. Fe-coproporphyrin III <=> Heme. Reaction R11522. No gene is listed for this step.

Methylcitrate cycle (module M00982, partly present)
1. Oxaloacetate + Propanoyl-CoA <=> 2-Methylcitrate. Reaction R00931. No gene is listed for this step.
2. 2-Methylcitrate <=> 2-Methyl-trans-aconitate. Reaction R11263. No gene is listed for this step.
3. 2-Methyl-trans-aconitate <=> (Z)-But-2-ene-1,2,3-tricarboxylate. Reaction R11264. No gene is listed for this step.
* Alternative to steps 2-3: 2-Methylcitrate <=> (Z)-But-2-ene-1,2,3-tricarboxylate. 2-Methylcitrate <=> (Z)-But-2-ene-1,2,3-tricarboxylate + H2O (R04424, EC 4.2.1.79). Catalysed by 2-methylcitrate dehydratase: prpD (BVG79_01507).
4. (Z)-But-2-ene-1,2,3-tricarboxylate <=> (2S,3R)-3-Hydroxybutane-1,2,3-tricarboxylate. (2S,3R)-3-Hydroxybutane-1,2,3-tricarboxylate <=> (Z)-But-2-ene-1,2,3-tricarboxylate + H2O (R04425, EC 4.2.1.99). Catalysed by aconitate hydratase A / 2-methylisocitrate dehydratase: acnA.
5. (2S,3R)-3-Hydroxybutane-1,2,3-tricarboxylate <=> Succinate. (2S,3R)-3-Hydroxybutane-1,2,3-tricarboxylate <=> Pyruvate + Succinate (R00409, EC 4.1.3.30). Catalysed by methylisocitrate lyase: prpB (BVG79_01505).
6. Succinate <=> Fumarate. Reaction R02164 (sdhA, sdhB, sdhC, sdhD), as in step 8 of module M00009.
7. Fumarate <=> (S)-Malate. Reaction R01082 (fumC), as in step 9 of module M00009.
8. (S)-Malate <=> Oxaloacetate. Reaction R00342 (mdh), as in step 10 of module M00009.

Formaldehyde assimilation, serine pathway (module M00346, partly present)
1. Glycine <=> L-Serine. 5,10-Methylenetetrahydrofolate + Glycine + H2O <=> Tetrahydrofolate + L-Serine (R00945, EC 2.1.2.1). Catalysed by glycine hydroxymethyltransferase: glyA (BVG79_01782).
2. L-Serine <=> Hydroxypyruvate. L-Serine + Glyoxylate <=> Hydroxypyruvate + Glycine (R00588, EC 2.6.1.45). Catalysed by alanine-glyoxylate transaminase / serine-glyoxylate transaminase / serine-pyruvate transaminase: BVG79_01811.
3. Hydroxypyruvate <=> D-Glycerate. Reaction R01388. No gene is listed for this step.
4. D-Glycerate <=> 2-Phospho-D-glycerate. D-Glycerate + ATP <=> 2-Phospho-D-glycerate + ADP (R08572, EC 2.7.1.165). Catalysed by glycerate 2-kinase: ttuD (BVG79_01264).
5. 2-Phospho-D-glycerate <=> Phosphoenolpyruvate. Reaction R00658 (eno), as in step 2 of module M00003.
6. Phosphoenolpyruvate <=> Oxaloacetate. Reaction R00345. No gene is listed for this step.
7. Oxaloacetate <=> (S)-Malate. Reaction R00342 (mdh), as in step 10 of module M00009.
8. (S)-Malate <=> L-Malyl-CoA. Reaction R01256. No gene is listed for this step.
9. L-Malyl-CoA <=> Glyoxylate. Reaction R00473. No gene is listed for this step.
10. Glyoxylate <=> Glycine. Reaction R00588 (BVG79_01811), as in step 2 of module M00346.

Ubiquinone biosynthesis, prokaryotes, chorismate (+ polyprenyl-PP) => ubiquinol (module M00117, partly present)
1. Chorismate <=> 4-Hydroxybenzoate. Reaction R01302. No gene is listed for this step.
2. 4-Hydroxybenzoate + all-trans-Polyprenyl diphosphate <=> 4-Hydroxy-3-polyprenylbenzoate. all-trans-Polyprenyl diphosphate + 4-Hydroxybenzoate <=> 4-Hydroxy-3-polyprenylbenzoate + Diphosphate (R05000, EC 2.5.1.39). Catalysed by 4-hydroxybenzoate polyprenyltransferase: ubiA (BVG79_00390).
3. 4-Hydroxy-3-polyprenylbenzoate <=> 2-Polyprenylphenol. Reaction R04985. No gene is listed for this step.
4. 2-Polyprenylphenol <=> 2-Polyprenyl-6-hydroxyphenol. Reaction R08768. No gene is listed for this step.
5. 2-Polyprenyl-6-hydroxyphenol <=> 2-Polyprenyl-6-methoxyphenol. 2-Polyprenyl-6-hydroxyphenol + S-Adenosyl-L-methionine <=> 2-Polyprenyl-6-methoxyphenol + S-Adenosyl-L-homocysteine (R08769, EC 2.1.1.222). Catalysed by 2-polyprenyl-6-hydroxyphenyl methylase / 3-demethylubiquinone-9 3-methyltransferase: ubiG (BVG79_02324).
6. 2-Polyprenyl-6-methoxyphenol <=> 2-Methoxy-6-all-trans-polyprenyl-1,4-benzoquinol. 2-Polyprenyl-6-methoxyphenol + Oxygen <=> 2-Methoxy-6-all-trans-polyprenyl-1,4-benzoquinol + H2O (R12658, EC 1.14.13.-). Catalysed by 2-octaprenyl-6-methoxyphenol hydroxylase: ubiH (BVG79_00776), ubiH (BVG79_02388).
7. 2-Methoxy-6-all-trans-polyprenyl-1,4-benzoquinol <=> 5-Methoxy-2-methyl-3-(all-trans-polyprenyl)benzene-1,4-diol. S-Adenosyl-L-methionine + 2-Methoxy-6-all-trans-polyprenyl-1,4-benzoquinol <=> S-Adenosyl-L-homocysteine + 5-Methoxy-2-methyl-3-(all-trans-polyprenyl)benzene-1,4-diol (R09737, EC 2.1.1.201). Catalysed by demethylmenaquinone methyltransferase / 2-methoxy-6-polyprenyl-1,4-benzoquinol methylase: ubiE (BVG79_02053).
8. 5-Methoxy-2-methyl-3-(all-trans-polyprenyl)benzene-1,4-diol <=> 3-Demethylubiquinol. Reaction R12067. No gene is listed for this step.
9. 3-Demethylubiquinol <=> Ubiquinol. S-Adenosyl-L-methionine + 3-Demethylubiquinol <=> S-Adenosyl-L-homocysteine + Ubiquinol (R12657, EC 2.1.1.64). Catalysed by 2-polyprenyl-6-hydroxyphenyl methylase / 3-demethylubiquinone-9 3-methyltransferase: ubiG.

Pyridoxal phosphate biosynthesis, erythrose-4P => pyridoxal-P (module M00124, partly present)
1. D-Erythrose 4-phosphate <=> 4-Phospho-D-erythronate. Reaction R01825. No gene is listed for this step.
2. 4-Phospho-D-erythronate <=> 2-Oxo-3-hydroxy-4-phosphobutanoate. Reaction R04210. No gene is listed for this step.
3. 2-Oxo-3-hydroxy-4-phosphobutanoate <=> O-Phospho-4-hydroxy-L-threonine. O-Phospho-4-hydroxy-L-threonine + 2-Oxoglutarate <=> 2-Oxo-3-hydroxy-4-phosphobutanoate + L-Glutamate (R05085, EC 2.6.1.52). Catalysed by phosphoserine aminotransferase: serC.
4. O-Phospho-4-hydroxy-L-threonine <=> 2-Amino-3-oxo-4-phosphonooxybutyrate. O-Phospho-4-hydroxy-L-threonine + NAD+ <=> 2-Amino-3-oxo-4-phosphonooxybutyrate + NADH + H+ (R05681, EC 1.1.1.262). Catalysed by 4-hydroxythreonine-4-phosphate dehydrogenase: pdxA (BVG79_01396).
5. 2-Amino-3-oxo-4-phosphonooxybutyrate <=> 3-Amino-2-oxopropyl phosphate. 2-Amino-3-oxo-4-phosphonooxybutyrate <=> 3-Amino-2-oxopropyl phosphate + CO2 (R07406, EC 1.1.1.262). Catalysed by 4-hydroxythreonine-4-phosphate dehydrogenase: pdxA.
6. 3-Amino-2-oxopropyl phosphate <=> Pyridoxine phosphate. 3-Amino-2-oxopropyl phosphate + 1-Deoxy-D-xylulose 5-phosphate <=> Pyridoxine phosphate + Orthophosphate + 2 H2O (R05838, EC 2.6.99.2). Catalysed by pyridoxine 5-phosphate synthase: pdxJ (BVG79_00418).
7. Pyridoxine phosphate <=> Pyridoxal phosphate. Pyridoxine phosphate + Oxygen <=> Hydrogen peroxide + Pyridoxal phosphate (R00278, EC 1.4.3.5). Catalysed by pyridoxamine 5'-phosphate oxidase: pdxH (BVG79_00873).

Pyrimidine degradation, uracil => beta-alanine, thymine => 3-aminoisobutanoate (module M00046, partly present)
1. Uracil <=> 5,6-Dihydrouracil. Reaction R00978 or R00977. No gene is listed for this step.
2. 5,6-Dihydrouracil <=> 3-Ureidopropionate. 5,6-Dihydrouracil + H2O <=> 3-Ureidopropionate (R02269, EC 3.5.2.2). Catalysed by dihydropyrimidinase: hydA (BVG79_00786).
3. 3-Ureidopropionate <=> beta-Alanine. 3-Ureidopropionate + H2O <=> beta-Alanine + CO2 + Ammonia (R00905, EC 3.5.1.6). Catalysed by beta-ureidopropionase / N-carbamoyl-L-amino-acid hydrolase: pydC (BVG79_00784).
4. New starting compound: Thymine <=> (R)-5,6-Dihydrothymine. Reaction R01415 or R11026. No gene is listed for this step.
5. (R)-5,6-Dihydrothymine <=> (R)-3-Ureidoisobutyrate. (R)-5,6-Dihydrothymine + H2O <=> (R)-3-Ureidoisobutyrate (R03055, EC 3.5.2.2). Catalysed by dihydropyrimidinase: hydA.
6. (R)-3-Ureidoisobutyrate <=> (R)-3-Amino-2-methylpropanoate. (R)-3-Ureidoisobutyrate + H2O <=> (R)-3-Amino-2-methylpropanoate + CO2 + Ammonia (R04666, EC 3.5.1.6). Catalysed by beta-ureidopropionase / N-carbamoyl-L-amino-acid hydrolase: pydC.

Purine degradation, xanthine => urea (module M00546, partly present)
1. Xanthine <=> Urate. Reaction R02103 (xdhA, xdhB), as in step 7 of module M00958.
2. Urate <=> 5-Hydroxyisourate. Urate + NADH + H+ + Oxygen <=> 5-Hydroxyisourate + NAD+ + H2O (R09514, EC 1.14.13.113). Catalysed by FAD-dependent urate hydroxylase: BVG79_01729; FAD-dependent urate hydroxylase: BVG79_00076, BVG79_01387, BVG79_01910.
3. 5-Hydroxyisourate <=> 5-Hydroxy-2-oxo-4-ureido-2,5-dihydro-1H-imidazole-5-carboxylate. 5-Hydroxyisourate + H2O <=> 5-Hydroxy-2-oxo-4-ureido-2,5-dihydro-1H-imidazole-5-carboxylate (R06601, EC 3.5.2.17). Catalysed by 5-hydroxyisourate hydrolase: uraH (BVG79_00759).
4. 5-Hydroxy-2-oxo-4-ureido-2,5-dihydro-1H-imidazole-5-carboxylate <=> (S)-Allantoin. Reaction R06604. No gene is listed for this step.
5. (S)-Allantoin <=> Allantoate. (S)-Allantoin + H2O <=> Allantoate (R02425, EC 3.5.2.5). Catalysed by allantoinase: pdaA (BVG79_00758).
6. Allantoate <=> Urea. Reaction R02422. No gene is listed for this step.

Pyrimidine degradation, uracil => 3-hydroxypropanoate (module M00939, partly present)
1. Uracil <=> (Z)-3-Ureidoacrylate peracid. Uracil + Reduced FMN + Oxygen <=> (Z)-3-Ureidoacrylate peracid + FMN (R09936, EC 1.14.99.46). Catalysed by pyrimidine oxygenase: rutA (BVG79_02009).
2. (Z)-3-Ureidoacrylate peracid <=> (Z)-3-Peroxyaminoacrylate. (Z)-3-Ureidoacrylate peracid + H2O <=> (Z)-3-Peroxyaminoacrylate + Carbamate (R09947, EC 3.5.1.110). Catalysed by ureidoacrylate peracid hydrolase: rutB (BVG79_02010).
3. (Z)-3-Peroxyaminoacrylate <=> Aminoacrylate (R09982). Catalysed by aminoacrylate peracid reductase: rutC (BVG79_02011).
4. Aminoacrylate <=> 3-Oxopropanoate. Aminoacrylate + H2O <=> 3-Oxopropanoate + Ammonia (R09983, EC 3.5.1.-). Catalysed by aminoacrylate hydrolase: rutD (BVG79_02012).
5. 3-Oxopropanoate <=> 3-Hydroxypropanoate. Reaction R09289. No gene is listed for this step.

Phenylalanine biosynthesis, chorismate => phenylpyruvate => phenylalanine (module M00024, partly present)
1. Chorismate <=> Prephenate (R01715, EC 5.4.99.5). Catalysed by chorismate mutase: tyrA (BVG79_00100).
2. Prephenate <=> Phenylpyruvate. Prephenate <=> Phenylpyruvate + H2O + CO2 (R01373, EC 4.2.1.51). Catalysed by prephenate dehydratase: pheA (BVG79_00687).
3. Phenylpyruvate <=> L-Phenylalanine. L-Phenylalanine + 2-Oxoglutarate <=> Phenylpyruvate + L-Glutamate (R00694, EC 2.6.1.1, 2.6.1.9). Catalysed by aspartate aminotransferase: aspB (BVG79_00956), patA (BVG79_p1000111); aspartate aminotransferase: tyrB (BVG79_00328); histidinol-phosphate aminotransferase: hisC.

GABA (gamma-Aminobutyrate) shunt (module M00027, partly present)
1. L-Glutamate <=> 4-Aminobutanoate. Reaction R00261. No gene is listed for this step.
2. 4-Aminobutanoate <=> Succinate semialdehyde. 4-Aminobutanoate + Pyruvate <=> Succinate semialdehyde + L-Alanine (R10178, EC 2.6.1.96). Catalysed by 4-aminobutyrate---pyruvate transaminase: BVG79_00677.
3. Succinate semialdehyde <=> Succinate. Succinate semialdehyde + NAD+ + H2O <=> Succinate + NADH + H+ (R00713, EC 1.2.1.16). Catalysed by succinate-semialdehyde dehydrogenase / glutarate-semialdehyde dehydrogenase: gabD (BVG79_00065), gabD (BVG79_00067). Alternatively: Succinate semialdehyde + NADP+ + H2O <=> Succinate + NADPH + H+ (R00714, EC 1.2.1.16, 1.2.1.79). Catalysed by succinate-semialdehyde dehydrogenase / glutarate-semialdehyde dehydrogenase: gabD.

CMP-KDO biosynthesis, ribulose-5P => CMP-KDO (module M00063, partly present)
1. D-Ribulose 5-phosphate <=> D-Arabinose 5-phosphate. D-Arabinose 5-phosphate <=> D-Ribulose 5-phosphate (R01530, EC 5.3.1.13). Catalysed by arabinose-5-phosphate isomerase: kdsD (BVG79_02287).
2. D-Arabinose 5-phosphate <=> 3-Deoxy-D-manno-octulosonate 8-phosphate. 3-Deoxy-D-manno-octulosonate 8-phosphate + Orthophosphate <=> Phosphoenolpyruvate + D-Arabinose 5-phosphate + H2O (R03254, EC 2.5.1.55). Catalysed by 2-dehydro-3-deoxyphosphooctonate aldolase (KDO 8-P synthase): kdsA (BVG79_00122).
3. 3-Deoxy-D-manno-octulosonate 8-phosphate <=> 3-Deoxy-D-manno-octulosonate. Reaction R03350. No gene is listed for this step.
4. 3-Deoxy-D-manno-octulosonate <=> CMP-3-deoxy-D-manno-octulosonate. CTP + 3-Deoxy-D-manno-octulosonate <=> Diphosphate + CMP-3-deoxy-D-manno-octulosonate (R03351, EC 2.7.7.38). Catalysed by 3-deoxy-manno-octulosonate cytidylyltransferase (CMP-KDO synthetase): kdsB (BVG79_02301).

C1-unit interconversion, prokaryotes (module M00140, partly present)
1. Tetrahydrofolate <=> 5,10-Methylenetetrahydrofolate. Reaction R00945 (glyA), as in step 1 of module M00346.
2. 5,10-Methylenetetrahydrofolate <=> 5,10-Methenyltetrahydrofolate. 5,10-Methylenetetrahydrofolate + NADP+ <=> 5,10-Methenyltetrahydrofolate + NADPH (R01220, EC 1.5.1.5). Catalysed by methylenetetrahydrofolate dehydrogenase (NADP+) / methenyltetrahydrofolate cyclohydrolase: folD (BVG79_01685), folD (BVG79_01687), folD (BVG79_01743).
3. 5,10-Methenyltetrahydrofolate <=> 10-Formyltetrahydrofolate. 5,10-Methenyltetrahydrofolate + H2O <=> 10-Formyltetrahydrofolate + H+ (R01655, EC 3.5.4.9). Catalysed by methylenetetrahydrofolate dehydrogenase (NADP+) / methenyltetrahydrofolate cyclohydrolase: folD.
4. 10-Formyltetrahydrofolate <=> Tetrahydrofolate. Reaction R00943. No gene is listed for this step.

Isoleucine biosynthesis, pyruvate => 2-oxobutanoate (module M00535, partly present)
1. Pyruvate <=> (R)-2-Methylmalate. Reaction R07399. No gene is listed for this step.
2. (R)-2-Methylmalate <=> 2-Methylmaleate. (R)-2-Methylmalate <=> 2-Methylmaleate + H2O (R03896, EC 4.2.1.35). Catalysed by 3-isopropylmalate/(R)-2-methylmalate dehydratase large subunit: leuC; 3-isopropylmalate/(R)-2-methylmalate dehydratase small subunit: leuD.
3. 2-Methylmaleate <=> D-erythro-3-Methylmalate. 2-Methylmaleate + H2O <=> D-erythro-3-Methylmalate (R03898, EC 4.2.1.35). Catalysed by 3-isopropylmalate/(R)-2-methylmalate dehydratase large subunit: leuC; 3-isopropylmalate/(R)-2-methylmalate dehydratase small subunit: leuD.
4. D-erythro-3-Methylmalate <=> 2-Oxobutanoate. 2-Oxobutanoate + CO2 + NADH + H+ <=> D-erythro-3-Methylmalate + NAD+ (R00994, EC 1.1.1.85). Catalysed by 3-isopropylmalate dehydrogenase: leuB.

GDP-D-Rha4N biosynthesis, Fru-6P => GDP-D-Rha4N (module M01006, partly present)
1. D-Fructose 6-phosphate <=> D-Mannose 6-phosphate. D-Mannose 6-phosphate <=> D-Fructose 6-phosphate (R00772, EC 5.3.1.8). Catalysed by mannose-1-phosphate guanylyltransferase / mannose-6-phosphate isomerase: algA (BVG79_00876).
2. D-Mannose 6-phosphate <=> D-Mannose 1-phosphate. Reaction R01818. No gene is listed for this step.
3. D-Mannose 1-phosphate <=> GDP-mannose. GTP + D-Mannose 1-phosphate <=> Diphosphate + GDP-mannose (R00885, EC 2.7.7.13). Catalysed by mannose-1-phosphate guanylyltransferase / mannose-6-phosphate isomerase: algA.
4. GDP-mannose <=> GDP-4-dehydro-6-deoxy-D-mannose. Reaction R00888 (gmd), as in step 1 of module M01016.
5. GDP-4-dehydro-6-deoxy-D-mannose <=> GDP-4-amino-4,6-dideoxy-alpha-D-mannose. Reaction R10460. No gene is listed for this step.

Methionine degradation (module M00035, partly present)
1. L-Methionine <=> S-Adenosyl-L-methionine. Orthophosphate + Diphosphate + S-Adenosyl-L-methionine <=> ATP + L-Methionine + H2O (R00177, EC 2.5.1.6). Catalysed by S-adenosylmethionine synthetase: metK (BVG79_00546).
2. S-Adenosyl-L-methionine <=> S-Adenosyl-L-homocysteine. Reaction R04858. No gene is listed for this step.
3. S-Adenosyl-L-homocysteine <=> L-Homocysteine. S-Adenosyl-L-homocysteine + H2O <=> Adenosine + L-Homocysteine (R00192, EC 3.13.2.1). Catalysed by adenosylhomocysteinase: ahcY (BVG79_02380).
4. L-Serine + L-Homocysteine <=> L-Cystathionine. Reaction R01290. No gene is listed for this step.

Further reactions
* Propanoyl-CoA <=> (S)-Methylmalonyl-CoA. ATP + Propanoyl-CoA + HCO3- <=> ADP + Orthophosphate + (S)-Methylmalonyl-CoA (R01859, EC 6.4.1.3). Catalysed by acetyl-CoA/propionyl-CoA/long-chain acyl-CoA carboxylase, biotin carboxylase, biotin carboxyl carrier protein: bccA.
* Catechol <=> 2-Hydroxymuconate semialdehyde. Catechol + Oxygen <=> 2-Hydroxymuconate semialdehyde (R00816, EC 1.13.11.2). Catalysed by catechol 2,3-dioxygenase: catE (BVG79_00675), catE (BVG79_02020).
* 4-Methylcatechol <=> 2-Hydroxy-5-methyl-cis,cis-muconic semialdehyde. 4-Methylcatechol + Oxygen <=> 2-Hydroxy-5-methyl-cis,cis-muconic semialdehyde (R05295, EC 1.13.11.2). Catalysed by catechol 2,3-dioxygenase: catE.
* Pyruvate <=> Oxaloacetate. ATP + Pyruvate + HCO3- <=> ADP + Orthophosphate + Oxaloacetate (R00344, EC 6.4.1.1). Catalysed by pyruvate carboxylase: pyc (BVG79_01589).
* 2-Oxoglutarate <=> L-Glutamate. L-Glutamate + NADP+ + H2O <=> 2-Oxoglutarate + Ammonia + NADPH + H+ (R00248, EC 1.4.1.13). Catalysed by glutamate synthase (NADPH) large chain: gltB (BVG79_02092); glutamate synthase (NADPH) small chain: gltD (BVG79_02094).
* GTP <=> Formamidopyrimidine nucleoside triphosphate. GTP + H2O <=> Formamidopyrimidine nucleoside triphosphate (R00428, EC 3.5.4.16). Catalysed by GTP cyclohydrolase IB: folE (BVG79_00814).
